Citrate cycle (TCA cycle) in Coxiella burnetii RSA 331
Subsystem of 360115.5 (emmamglass/PATHGENN), a genome-scale metabolic model of Coxiella burnetii RSA 331. It holds 13 reactions and 14 genes.
The model file names no subsystems; reactions are grouped by the subsystem or pathway that their identifiers have in BiGG, VMH, KEGG or MetaCyc, so a group may be only a fragment of its pathway.
The model names genes by KEGG entries, such as cbs:COXBURSA331_A1384. These are probably homologs, not this organism's own genes.

- L-Malate + NAD ⇌ NADH + Oxaloacetate + H+ in the cytosol. Malate Dehydrogenase (Nad) (EC 1.1.1.299, 1.1.1.37), encoded by cbs:COXBURSA331_A1384.
- H2O + Acetyl-CoA + Oxaloacetate → Citrate + CoA + H+ in the cytosol. Citrate Synthase (EC 2.3.3.1, 2.3.3.16, 2.3.3.3), encoded by cbs:COXBURSA331_A1570.
- Citrate ⇌ H2O + cis-Aconitate in the cytosol. Aconitate Hydratase (EC 4.2.1.3, 4.2.1.4), encoded by cbs:COXBURSA331_A1910.
- cis-Aconitate + H2O ⇌ Isocitrate in the cytosol. Aconitate Hydratase, Cytoplasmic, Putative / Citrate Hydro-Lyase/Aconitase, Putative (EC 4.2.1.3), encoded by cbs:COXBURSA331_A1910.
- Isocitrate + NADP ⇌ NADPH + H+ + Oxalosuccinate in the cytosol. Isocitrate:Nadp+ Oxidoreductase (EC 1.1.1.42), encoded by cbs:COXBURSA331_A1349.
- Oxalosuccinate + H+ → CO2 + 2-Oxoglutarate in the cytosol. IDH (ambiguous) (EC 1.1.1.42, 4.1.1.-), encoded by cbs:COXBURSA331_A1349.
- 2-Oxoglutarate + TPP + H+ → 3-Carboxy-1-hydroxypropyl-ThPP + CO2 in the cytosol. 2-Oxoglutarate Dehydrogenase E1 Component, Putative / Oxoglutarate Decarboxylase, Putative / Alpha-Ketoglutaric Dehydrogenase, Putative (EC 1.2.4.2), encoded by cbu:CBU_1399.
- 3-Carboxy-1-hydroxypropyl-ThPP + Enzyme N6-(lipoyl)lysine ⇌ TPP + S-Succinyldihydrolipoamide-E in the cytosol. 2-oxoglutarate dehydrogenase E1 component, putative / oxoglutarate decarboxylase, putative / alpha-ketoglutaric dehydrogenase, putative (EC 1.2.4.2), encoded by cbu:CBU_1399.
- Dihydrolipoamide-E + Succinyl-CoA ⇌ S-Succinyldihydrolipoamide-E + CoA in the cytosol. 2-oxoacid dehydrogenase family protein (EC 2.3.1.61), encoded by cbs:COXBURSA331_A1558.
- Succinate + Q ⇌ Fumarate + QH2 in the cytosol. Complex_II (EC 1.3.5.1), encoded by cbs:COXBURSA331_A1563 or cbs:COXBURSA331_A1560 or cbu:CBU_1401 or cbs:COXBURSA331_A1562.
- L-Malate ⇌ H2O + Fumarate in the cytosol. Fumarate Hydratase (EC 4.2.1.2), encoded by cbu:CBU_1096.
- ATP + CoA + Succinate ⇌ ADP + Phosphate + Succinyl-CoA in the cytosol. Succinate Thiokinase (EC 6.2.1.5), encoded by cbs:COXBURSA331_A1556 or cbs:COXBURSA331_A1557.
- ATP + Pyruvate + H2CO3 → ADP + Phosphate + Oxaloacetate + H+ in the cytosol. Pyruvic Carboxylase (EC 6.4.1.1), encoded by thl:TEH_15200.

Genes: cbs:COXBURSA331_A1349, cbs:COXBURSA331_A1558, cbs:COXBURSA331_A1384, cbs:COXBURSA331_A1570, cbs:COXBURSA331_A1563, cbs:COXBURSA331_A1560, cbu:CBU_1401, cbs:COXBURSA331_A1562, cbs:COXBURSA331_A1910, cbs:COXBURSA331_A1556, cbs:COXBURSA331_A1557, cbu:CBU_1096, cbu:CBU_1399, thl:TEH_15200